Pathway: Biosynthesis of amino acids - Desulforhopalus glucosivorans 52FAK
KEGG pathway dgl01230
Organism: Desulforhopalus glucosivorans 52FAK
Genes are placed on KEGG's reference pathway by orthology. The organism may not use every step.
Only part of this genome's gene assignments is listed here.
Class: Pathway map

[Reactions]
- (2S,4S)-4-Hydroxy-2,3,4,5-tetrahydrodipicolinate => 2,3,4,5-Tetrahydrodipicolinate. 2,3,4,5-Tetrahydrodipicolinate + NAD+ + H2O <=> (2S,4S)-4-Hydroxy-2,3,4,5-tetrahydrodipicolinate + NADH + H+ (R04198, EC 1.17.1.8). Catalysed by 4-hydroxy-tetrahydrodipicolinate reductase: dapB1 (LA52FAK_39990).
- (2S,4S)-4-Hydroxy-2,3,4,5-tetrahydrodipicolinate => 2,3,4,5-Tetrahydrodipicolinate. 2,3,4,5-Tetrahydrodipicolinate + NADP+ + H2O <=> (2S,4S)-4-Hydroxy-2,3,4,5-tetrahydrodipicolinate + NADPH + H+ (R04199, EC 1.17.1.8). Catalysed by 4-hydroxy-tetrahydrodipicolinate reductase: dapB1.
- L-Cystathionine => L-Homocysteine. L-Cystathionine + H2O <=> L-Homocysteine + Ammonia + Pyruvate (R01286, EC 4.4.1.13). Catalysed by cysteine-S-conjugate beta-lyase: metC (LA52FAK_45360).
- L-Citrulline + L-Aspartate => N-(L-Arginino)succinate. ATP + L-Citrulline + L-Aspartate <=> AMP + Diphosphate + N-(L-Arginino)succinate (R01954, EC 6.3.4.5). Catalysed by argininosuccinate synthase: argG (LA52FAK_39940).
- 2-Dehydro-3-deoxy-D-arabino-heptonate 7-phosphate => 3-Dehydroquinate. 2-Dehydro-3-deoxy-D-arabino-heptonate 7-phosphate <=> 3-Dehydroquinate + Orthophosphate (R03083, EC 4.2.3.4). Catalysed by 3-dehydroquinate synthase: aroB (LA52FAK_12370).
- L-Threonine => 2-Oxobutanoate. L-Threonine <=> 2-Oxobutanoate + Ammonia (R00996, EC 4.3.1.19). Catalysed by threonine dehydratase: ilvA-2 (LA52FAK_31070).
- L-Methionine => S-Adenosyl-L-methionine. Orthophosphate + Diphosphate + S-Adenosyl-L-methionine <=> ATP + L-Methionine + H2O (R00177, EC 2.5.1.6). Catalysed by S-adenosylmethionine synthetase: metK (LA52FAK_00380).
- D-Fructose 6-phosphate <=> D-Fructose 1,6-bisphosphate. ATP + D-Fructose 6-phosphate <=> ADP + D-Fructose 1,6-bisphosphate (R00756, EC 2.7.1.11). Catalysed by ATP-dependent phosphofructokinase / diphosphate-dependent phosphofructokinase: pfk-1 (LA52FAK_26720).
- L-Serine => Pyruvate. L-Serine <=> Pyruvate + Ammonia (R00220, EC 4.3.1.19). Catalysed by threonine dehydratase: ilvA-2.

[Modules complete in this genome]
- Isoleucine biosynthesis, threonine => 2-oxobutanoate => isoleucine (M00570)
